Lysine biosynthesis - Kosakonia sp. CCTCC M2018092
KEGG pathway kot00300
Organism: Kosakonia sp. CCTCC M2018092 (Prokaryotes > Bacteria > Enterobacteria > Kosakonia)
Genes are placed on KEGG's reference pathway by orthology. The organism may not use every step.
Class: Metabolism > Amino acid metabolism

Lysine biosynthesis, succinyl-DAP pathway, aspartate => lysine (module M00016, complete in this genome):
Step 1: L-Aspartate => 4-Phospho-L-aspartate. ATP + L-Aspartate <=> ADP + 4-Phospho-L-aspartate (R00480, EC 2.7.2.4). Catalysed by aspartate kinase: lysC (EH164_20885); bifunctional aspartokinase / homoserine dehydrogenase 1: EH164_18910; bifunctional aspartokinase / homoserine dehydrogenase 2: EH164_21795.
Step 2: 4-Phospho-L-aspartate => L-Aspartate 4-semialdehyde. L-Aspartate 4-semialdehyde + Orthophosphate + NADP+ <=> 4-Phospho-L-aspartate + NADPH + H+ (R02291, EC 1.2.1.11). Catalysed by aspartate-semialdehyde dehydrogenase: asd (EH164_20545).
Step 3: L-Aspartate 4-semialdehyde => (2S,4S)-4-Hydroxy-2,3,4,5-tetrahydrodipicolinate. L-Aspartate 4-semialdehyde + Pyruvate <=> (2S,4S)-4-Hydroxy-2,3,4,5-tetrahydrodipicolinate + H2O (R10147, EC 4.3.3.7). Catalysed by 4-hydroxy-tetrahydrodipicolinate synthase: EH164_00285, EH164_06080.
Step 4: (2S,4S)-4-Hydroxy-2,3,4,5-tetrahydrodipicolinate => 2,3,4,5-Tetrahydrodipicolinate. 2,3,4,5-Tetrahydrodipicolinate + NAD+ + H2O <=> (2S,4S)-4-Hydroxy-2,3,4,5-tetrahydrodipicolinate + NADH + H+ (R04198, EC 1.17.1.8). Catalysed by 4-hydroxy-tetrahydrodipicolinate reductase: EH164_18805. Alternatively: 2,3,4,5-Tetrahydrodipicolinate + NADP+ + H2O <=> (2S,4S)-4-Hydroxy-2,3,4,5-tetrahydrodipicolinate + NADPH + H+ (R04199, EC 1.17.1.8). Catalysed by 4-hydroxy-tetrahydrodipicolinate reductase: EH164_18805.
Step 5: 2,3,4,5-Tetrahydrodipicolinate => N-Succinyl-2-L-amino-6-oxoheptanedioate. Succinyl-CoA + 2,3,4,5-Tetrahydrodipicolinate + H2O <=> CoA + N-Succinyl-2-L-amino-6-oxoheptanedioate (R04365, EC 2.3.1.117). Catalysed by 2,3,4,5-tetrahydropyridine-2,6-dicarboxylate N-succinyltransferase: dapD (EH164_18230).
Step 6: N-Succinyl-2-L-amino-6-oxoheptanedioate <=> N-Succinyl-LL-2,6-diaminoheptanedioate. N-Succinyl-LL-2,6-diaminoheptanedioate + 2-Oxoglutarate <=> N-Succinyl-2-L-amino-6-oxoheptanedioate + L-Glutamate (R04475, EC 2.6.1.17). Catalysed by acetylornithine/N-succinyldiaminopimelate aminotransferase: EH164_01720.
Step 7: N-Succinyl-LL-2,6-diaminoheptanedioate => LL-2,6-Diaminoheptanedioate. N-Succinyl-LL-2,6-diaminoheptanedioate + H2O <=> Succinate + LL-2,6-Diaminoheptanedioate (R02734, EC 3.5.1.18). Catalysed by succinyl-diaminopimelate desuccinylase: EH164_06115.
Step 8: LL-2,6-Diaminoheptanedioate <=> meso-2,6-Diaminoheptanedioate (R02735, EC 5.1.1.7). Catalysed by diaminopimelate epimerase: EH164_21445.
Step 9: meso-2,6-Diaminoheptanedioate => L-Lysine. meso-2,6-Diaminoheptanedioate <=> L-Lysine + CO2 (R00451, EC 4.1.1.20). Catalysed by diaminopimelate decarboxylase: EH164_03955.

Further reactions:
meso-2,6-Diaminoheptanedioate => UDP-N-acetylmuramoyl-L-alanyl-gamma-D-glutamyl-meso-2,6-diaminopimelate. ATP + UDP-N-acetylmuramoyl-L-alanyl-D-glutamate + meso-2,6-Diaminoheptanedioate <=> ADP + Orthophosphate + UDP-N-acetylmuramoyl-L-alanyl-gamma-D-glutamyl-meso-2,6-diaminopimelate (R02788, EC 6.3.2.13). Catalysed by UDP-N-acetylmuramoyl-L-alanyl-D-glutamate--2,6-diaminopimelate ligase: EH164_18595.
UDP-N-acetylmuramoyl-L-alanyl-gamma-D-glutamyl-meso-2,6-diaminopimelate => UDP-N-acetylmuramoyl-L-alanyl-D-glutamyl-6-carboxy-L-lysyl-D-alanyl-D-alanine. ATP + UDP-N-acetylmuramoyl-L-alanyl-gamma-D-glutamyl-meso-2,6-diaminopimelate + D-Alanyl-D-alanine <=> ADP + Orthophosphate + UDP-N-acetylmuramoyl-L-alanyl-D-glutamyl-6-carboxy-L-lysyl-D-alanyl-D-alanine (R04617, EC 6.3.2.10). Catalysed by UDP-N-acetylmuramoyl-tripeptide--D-alanyl-D-alanine ligase: EH164_18590.
L-Homoserine <=> L-Aspartate 4-semialdehyde. L-Homoserine + NAD+ <=> L-Aspartate 4-semialdehyde + NADH + H+ (R01773, EC 1.1.1.3). Catalysed by bifunctional aspartokinase / homoserine dehydrogenase 1: EH164_18910; bifunctional aspartokinase / homoserine dehydrogenase 2: EH164_21795.
L-Homoserine <=> L-Aspartate 4-semialdehyde. L-Homoserine + NADP+ <=> L-Aspartate 4-semialdehyde + NADPH + H+ (R01775, EC 1.1.1.3). Catalysed by bifunctional aspartokinase / homoserine dehydrogenase 1: EH164_18910; bifunctional aspartokinase / homoserine dehydrogenase 2: EH164_21795.

Modules complete in this genome:
Lysine biosynthesis, succinyl-DAP pathway, aspartate => lysine (M00016)
